Taurine and hypotaurine metabolism in Limosilactobacillus oris
Subsystem of Lactobacillus oris PB013-T2-3 (Tjmoutinho/Lactobacillus), a genome-scale metabolic model of Limosilactobacillus oris. It holds 3 reactions and 3 genes.
The model file names no subsystems; reactions are grouped by the subsystem or pathway that their identifiers have in BiGG, VMH, KEGG or MetaCyc, so a group may be only a fragment of its pathway.

1. ATP:acetate phosphotransferase, EC 2.7.2.1, 2.7.2.15
   ATP + Acetate <-> ADP + Acetylphosphate  (cytosol)
   Genes: 908339_._3_._peg_._1783

2. acetyl-CoA:phosphate acetyltransferase, EC 2.3.1.8
   Phosphate + Acetyl-CoA <-> CoA + Acetylphosphate  (cytosol)
   Genes: 908339_._3_._peg_._1656

3. L-arginine:taurine amidinotransferase, EC 2.1.4.1
   L-Arginine + Taurine <-> Ornithine + Taurocyamine  (cytosol)
   Genes: 908339_._3_._peg_._1906